Riboflavin metabolism in Paenibacillus sp. JDR-2
Subsystem of KBase model GCF_000023585.1, a genome-scale metabolic model of Paenibacillus sp. JDR-2. It holds 9 reactions and 7 genes.
The model file names no subsystems; reactions are grouped by the subsystem or pathway that their identifiers have in BiGG, VMH, KEGG or MetaCyc, so a group may be only a fragment of its pathway.

1. D-ribulose 5-phosphate formate-lyase (L-3,4-dihydroxybutan-2-one 4-phosphate-forming) (rxn05040_c0), EC 4.1.99.12
   D-Ribulose5-phosphate → Formate + H+ + 3-4-dihydroxy-2-butanone4-phosphate  (cytosol)
   Genes: PJDR2_RS07125 and PJDR2_RS11960 and PJDR2_RS26740

2. 5-amino-6-(D-ribitylamino)uracil butanedionetransferase (rxn03080_c0), EC 2.5.1.78
   4--1-D-Ribitylamino-5-aminouracil + 3-4-dihydroxy-2-butanone4-phosphate ⇌ 2 H2O + Phosphate + H+ + 6-7-Dimethyl-8--1-D-ribityllumazine  (cytosol)
   Genes: PJDR2_RS11965

3. 6,7-Dimethyl-8-(1-D-ribityl)lumazine:6,7-dimethyl-8-(1-D-ribityl)lumazine 2,3-butanediyltransferase (rxn00048_c0), EC 2.5.1.9
   H+ + 2 6-7-Dimethyl-8--1-D-ribityllumazine → Riboflavin + 4--1-D-Ribitylamino-5-aminouracil  (cytosol)
   Genes: PJDR2_RS11955

4. ATP:riboflavin 5'-phosphotransferase (rxn00392_c0), EC 2.7.1.26
   ATP + Riboflavin ⇌ ADP + FMN + H+  (cytosol)
   Genes: PJDR2_RS17165

5. ATP:FMN adenylyltransferase (rxn00122_c0), EC 2.7.7.2
   ATP + FMN → PPi + FAD  (cytosol)
   Genes: PJDR2_RS17165

6. GTP 7,8-8,9-dihydrolase (diphosphate-forming) (rxn00300_c0), EC 3.5.4.25
   3 H2O + GTP → PPi + Formate + 3 H+ + 2,5-Diamino-6-(5'-phosphoribosylamino)-4-pyrimidineone  (cytosol)
   Genes: PJDR2_RS07125 and PJDR2_RS11960 and PJDR2_RS26740

7. 2,5-Diamino-6-hydroxy-4-(5-phosphoribosylamino)-pyrimidine 2-aminohydrolase (rxn02475_c0), EC 3.5.4.26
   H2O + H+ + 2,5-Diamino-6-(5'-phosphoribosylamino)-4-pyrimidineone → NH3 + 5-Amino-6--5-phosphoribosylaminouracil  (cytosol)
   Genes: PJDR2_RS11950

8. 5-amino-6-(5-phosphoribitylamino)uracil:NADP+ 1'-oxidoreductase (rxn02474_c0), EC 1.1.1.193
   NADP + 5-Amino-6--5-phosphoribitylaminouracil ⇌ NADPH + H+ + 5-Amino-6--5-phosphoribosylaminouracil  (cytosol)
   Genes: PJDR2_RS11950

9. pyrimidine phosphatase (rxn05039_c0), EC 3.1.3.-, 3.1.3.104
   H2O + 5-Amino-6--5-phosphoribitylaminouracil → Phosphate + 4--1-D-Ribitylamino-5-aminouracil  (cytosol)